One subsystem of AGORA2 Porphyromonas asaccharolytica DSM 20707, a genome-scale metabolic model of Porphyromonas asaccharolytica DSM 20707, version 2.01: 25 reactions and 25 genes.
Reactions are grouped by the subsystem they have in other AGORA2 strains.

1. Cobinamide adenyltransferase, EC 2.5.1.17
   ATP + Cobinamide + H+ ⇌ Adenosyl cobinamide + triphosphate(5-)  (cytoplasm)
   Genes: g.3543.peg.145 or g.3543.peg.381
   MetaNetX MNXR81868

2. Adenosyl cobinamide kinase, EC 2.7.1.156
   Adenosyl cobinamide + ATP → Adenosyl cobinamide phosphate + ADP + H+  (cytoplasm)
   Genes: g.3543.peg.751
   MetaNetX MNXR81559

3. Adenosyl cobinamide phosphate guanyltransferase, EC 2.7.1.156
   Adenosyl cobinamide phosphate + GTP + H+ → Adenosine-GDP-cobinamide + Diphosphate  (cytoplasm)
   Genes: 879243.3.186_35.peg
   MetaNetX MNXR356

4. Adenosylcobalamin 5-phosphate synthase, EC 3.1.3.73
   Adenosine-GDP-cobinamide + N1-(alpha-D-ribosyl)-5,6-dimethylbenzimidazole → Adenosylcobalamin + GMP + H+  (cytoplasm)
   Genes: 879243.3.188_37.peg
   MetaNetX MNXR81563

5. Adenosyl cobinamide kinase (GTP), EC 2.7.1.156
   Adenosyl cobinamide + GTP → Adenosyl cobinamide phosphate + GDP + H+  (cytoplasm)
   Genes: g.3543.peg.751
   MetaNetX MNXR85460

6. precorrin-3B C17-methyltransferase, EC 2.1.1.131
   S-Adenosyl-L-methionine + cobalt-precorrin 3 → S-Adenosyl-L-homocysteine + cobalt-precorrin 4  (cytoplasm)
   Genes: 879243.3.10_9.peg or 879243.3.12_9.peg
   MetaNetX MNXR68567

7. Precorrin-5 C1-methyltransferase, step 2
   S-Adenosyl-L-methionine + Cobalt-precorrin-5b → S-Adenosyl-L-homocysteine + cobalt-precorrin 6  (cytoplasm)
   Genes: 879243.3.19_15_13.peg
   MetaNetX MNXR71638

8. precorrin-6A reductase, EC 1.3.1.54
   cobalt-precorrin 6 + H+ + NADPH → cobalt-dihydro-precorrin 6 + NADP+  (cytoplasm)
   Genes: 879243.3.19_15_13.peg
   MetaNetX MNXR82030

9. precorrin-6Y C5,15-methyltransferase (decarboxylating), EC 2.1.1.132
   2 S-Adenosyl-L-methionine + cobalt-dihydro-precorrin 6 → 2 S-Adenosyl-L-homocysteine + CO2 + cobalt-precorrin 8 + H+  (cytoplasm)
   Genes: 879243.3.11_21_17.peg
   MetaNetX MNXR71639

10. Cob(II)yrinate a,c-diamide synthase (glutamine-hydrolysing), EC 6.3.1.-
   2 ATP + Cobyrinate + 2 L-glutamine + H2O → 2 ADP + Cob(II)yrinate a,c diamide + 2 L-glutamate + H+ + Diphosphate  (cytoplasm)
   Genes: 879243.3.18_27.peg
   MetaNetX MNXR82083

11. cob(II)yrinic acid a,c-diamide reductase, EC 1.16.8.1
   2 Cob(II)yrinate a,c diamide + NADH → 2 Cob(I)yrinate a,c diamide + H+ + NAD+  (cytoplasm)
   Genes: 879243.3.peg.150 or 879243.3.peg.386
   MetaNetX MNXR71302

12. cob(I)yrinic acid a,c-diamide adenosyltransferase, EC 2.5.1.17
   ATP + Cob(I)yrinate a,c diamide + H+ → Adenosyl cobyrinate diamide + triphosphate(5-)  (cytoplasm)
   Genes: 879243.3.150_29.peg or 879243.3.386_31.peg
   MetaNetX MNXR82082

13. adenosylcobyric acid synthase (glutamine-hydrolysing), EC 6.3.5.10
   Adenosyl cobyrinate diamide + 4 ATP + 4 L-glutamine + 4 H2O → adenosyl-cobyric acid + 4 ADP + 4 L-glutamate + 4 H+ + 4 phosphate  (cytoplasm)
   Genes: 879243.3.190.peg
   MetaNetX MNXR81554

14. adenosylcobinamide-phosphate synthase, EC 6.3.1.10
   adenosyl-cobyric acid + 1-Aminopropan-2-ol + ATP → Adenosyl cobinamide + ADP + H+ + phosphate  (cytoplasm)
   Genes: 879243.3.186_35.peg
   MetaNetX MNXR81553

15. adenosylcobinamide-phosphate synthase, EC 6.3.1.10
   adenosyl-cobyric acid + D-1-Aminopropan-2-ol O-phosphate + ATP → Adenosyl cobinamide phosphate + ADP + H+ + phosphate  (cytoplasm)
   Genes: 879243.3.192_33.peg
   MetaNetX MNXR469

16. precorrin-3B C17-methyltransferase, EC 2.1.1.131
   S-Adenosyl-L-methionine + Precorrin 3B → S-Adenosyl-L-homocysteine + 3 H+ + Precorrin 4  (cytoplasm)
   Genes: 879243.3.10_9.peg or 879243.3.12_9.peg
   MetaNetX MNXR4114

17. precorrin-4 C11-methyltransferase, EC 2.1.1.133
   S-Adenosyl-L-methionine + Precorrin 4 → S-Adenosyl-L-homocysteine + H+ + Precorrin 5  (cytoplasm)
   Genes: 879243.3.10_9.peg
   MetaNetX MNXR4113

18. precorrin-2 C20-methyltransferase, EC 2.1.1.130
   S-Adenosyl-L-methionine + dihydrosirohydrochlorin → S-Adenosyl-L-homocysteine + H+ + Precorrin 3 A  (cytoplasm)
   Genes: 879243.3.9.peg
   MetaNetX MNXR4115

19. precorrin-6A reductase, EC 1.3.1.54
   H+ + NADPH + Precorrin 6A → NADP+ + Precorrin 6B  (cytoplasm)
   Genes: 879243.3.19_15_13.peg
   MetaNetX MNXR83575

20. precorrin-6Y C5,15-methyltransferase (decarboxylating), EC 2.1.1.132
   2 S-Adenosyl-L-methionine + Precorrin 6B → 2 S-Adenosyl-L-homocysteine + CO2 + 2 H+ + Precorrin 8  (cytoplasm)
   Genes: 879243.3.11_21_17.peg
   MetaNetX MNXR82040

21. Hydrogenobyrinate  <=> Hydrogenobyrinate a,c diamide, EC 6.3.5.9, 6.3.5.11
   2 ATP + 2 L-glutamine + H2O + Hydrogenobyrinate → 2 ADP + 2 L-glutamate + H+ + Hydrogenobyrinate a,c diamide + Diphosphate  (cytoplasm)
   Genes: 879243.3.18_27.peg
   MetaNetX MNXR69835

22. alpha-ribazole 5-phosphate phosphatase, EC 3.1.3.-
   N1-(5-Phospho-alpha-D-ribosyl)-5,6-dimethylbenzimidazole + H2O → phosphate + N1-(alpha-D-ribosyl)-5,6-dimethylbenzimidazole  (cytoplasm)
   Genes: g.3543.peg.974 or g.3543.peg.751 or g.3543.peg.372
   MetaNetX MNXR4671

23. sirohydrochlorin cobaltochelatase, EC 4.99.1.3
   Co2+ + dihydrosirohydrochlorin → cobalt-precorrin 2 + 3 H+  (cytoplasm)
   Genes: 879243.3.peg.16 or 879243.3.peg.7
   MetaNetX MNXR82402

24. sirohydrochlorin cobaltochelatase, irreversible, EC 4.99.1.3
   Co2+ + sirohydrochlorin → cobalt-precorrin 2 + H+  (cytoplasm)
   Genes: 879243.3.16_3.peg or 879243.3.7_3.peg
   MetaNetX MNXR85382

25. threonine-phosphate decarboxylase, EC 4.1.1.81
   H+ + L-Threonine O-3-phosphate → D-1-Aminopropan-2-ol O-phosphate + CO2  (cytoplasm)
   Genes: 879243.3.191.peg or 879243.3.637.peg
   MetaNetX MNXR5061

Genes: 879243.3.186_35.peg, 879243.3.192_33.peg, 879243.3.190.peg, g.3543.peg.751, 879243.3.188_37.peg, g.3543.peg.145, g.3543.peg.381, 879243.3.10_9.peg, 879243.3.12_9.peg, 879243.3.19_15_13.peg, 879243.3.11_21_17.peg, 879243.3.150_29.peg, 879243.3.386_31.peg, 879243.3.peg.150, 879243.3.peg.386, 879243.3.18_27.peg, 879243.3.9.peg, g.3543.peg.974, g.3543.peg.372, 879243.3.peg.16, 879243.3.peg.7, 879243.3.16_3.peg, 879243.3.7_3.peg, 879243.3.191.peg, 879243.3.637.peg

Subsystem: Vitamin B12 metabolism